One subsystem of 1506471.0 (lanl/friendlyNets), a genome-scale metabolic model of Dakarella massiliensis: 6 reactions and 4 genes.
The model file names no subsystems; reactions are grouped by the subsystem or pathway that their identifiers have in BiGG, VMH, KEGG or MetaCyc, so a group may be only a fragment of its pathway.

1. 1,4-dihydroxy-2-naphthoate octaprenyltransferase, EC 2.5.1.74
   1-4-Dihydroxy-2-naphthoate + Farnesylfarnesylgeraniol → 2-Demethylmenaquinol 8 + CO2 + PPi  (cytosol)
   Genes: WP_049686556.1

2. GTP 7,8-8,9-dihydrolase, EC 3.5.4.16
   H2O + GTP → Formate + H+ + 7,8-Dihydroneopterin 3'-triphosphate  (cytosol)
   Genes: WP_022444400.1 or WP_049686533.1

3. 2-OCTAPRENYL-6-METHOXYPHENOL-HYDROX-RXN, EC 1.14.13.-
   NADPH + O2 + H+ + 2-Octaprenyl-6-methoxyphenol → H2O + NADP + 2-Octaprenyl-6-methoxy-1,4-benzoquinol  (cytosol)

4. 2-Octaprenyl-6-methoxy-benzoquinol methylase, EC 2.1.1.201
   2-Octaprenyl-6-methoxy-1,4-benzoquinol + S-Adenosyl-L-methionine ⇌ 2-Octaprenyl3-methyl-6-methoxy- 1,4-benzoquinol + S-Adenosyl-homocysteine + H+  (cytosol)
   Genes: WP_086936870.1

5. 2-octaprenyl-3-methyl-6-methoxy-1,4-benzoquinol hydroxylase, EC 1.14.-.-, 1.14.99.60
   O2 + 2-Octaprenyl3-methyl-6-methoxy- 1,4-benzoquinol + A(H2) → 2-Octaprenyl-3-methyl-5-hydroxy-6-methoxy-1,4-benzoquinone + H2O + an oxidized electron carrier  (cytosol)

6. 5-demethylubiquinone-8 methyltransferase, EC 2.1.1.64
   S-Adenosyl-L-methionine + 2-Octaprenyl-3-methyl-5-hydroxy-6-methoxy-1,4-benzoquinone → S-Adenosyl-homocysteine + H+ + Ubiquinol-8  (cytosol)

Genes: WP_049686556.1, WP_022444400.1, WP_049686533.1, WP_086936870.1

Subsystem: superpathway of chorismate metabolism